A KEGG organism pathway
Organism: Thermus thermophilus HB8 (Prokaryotes > Bacteria > Deinococcota > Thermus)
Derived from the reference map by orthology, which does not show that the pathway is active here.

## Reaction sequence 1
1. L-Glutamyl-tRNA(Glu) => (S)-4-Amino-5-oxopentanoate. L-Glutamyl-tRNA(Glu) + NADPH + H+ <=> (S)-4-Amino-5-oxopentanoate + tRNA(Glu) + NADP+ (R04109, EC 1.2.1.70). Catalysed by glutamyl-tRNA reductase: TTHA1506.
2. (S)-4-Amino-5-oxopentanoate => 5-Aminolevulinate. 5-Aminolevulinate <=> (S)-4-Amino-5-oxopentanoate (R02272, EC 5.4.3.8). Catalysed by glutamate-1-semialdehyde 2,1-aminomutase: TTHA0934.
3. 5-Aminolevulinate => Porphobilinogen. 2 5-Aminolevulinate <=> Porphobilinogen + 2 H2O (R00036, EC 4.2.1.24). Catalysed by porphobilinogen synthase: TTHA1598.
4. Porphobilinogen => Hydroxymethylbilane. 4 Porphobilinogen + H2O <=> Hydroxymethylbilane + 4 Ammonia (R00084, EC 2.5.1.61). Catalysed by hydroxymethylbilane synthase: TTHA0345.
5. Hydroxymethylbilane => Uroporphyrinogen III. Hydroxymethylbilane <=> Uroporphyrinogen III + H2O (R03165, EC 4.2.1.75). Catalysed by uroporphyrinogen-III synthase: TTHA1507, TTHA0671.
6. Uroporphyrinogen III => Coproporphyrinogen III. Uroporphyrinogen III <=> Coproporphyrinogen III + 4 CO2 (R03197, EC 4.1.1.37). Catalysed by uroporphyrinogen decarboxylase: TTHA0601.
7. Coproporphyrinogen III => Coproporphyrin III. Coproporphyrinogen III + 3 Oxygen <=> Coproporphyrin III + 3 Hydrogen peroxide (R04178, EC 1.3.3.15). Catalysed by protoporphyrinogen/coproporphyrinogen III oxidase: TTHA0599.
8. Coproporphyrin III => Fe-coproporphyrin III. Fe-coproporphyrin III + 2 H+ <=> Coproporphyrin III + Fe2+ (R11329, EC 4.99.1.9). Catalysed by protoporphyrin/coproporphyrin ferrochelatase: TTHA0600.
9. Fe-coproporphyrin III => Heme. Fe-coproporphyrin III + 2 Hydrogen peroxide <=> Heme + 2 CO2 + 4 H2O (R11522, EC 1.3.98.5). Catalysed by hydrogen peroxide-dependent heme synthase: TTHA1714.

## Reaction sequence 2 (genes listed for only part of it)
1. Uroporphyrinogen III => Precorrin 2. 2 S-Adenosyl-L-methionine + Uroporphyrinogen III <=> 2 S-Adenosyl-L-homocysteine + Precorrin 2 (R03194, EC 2.1.1.107). Catalysed by uroporphyrin-III C-methyltransferase: TTHA0667, TTHB060.
2. Precorrin 2 => Sirohydrochlorin. Precorrin 2 + NAD+ <=> Sirohydrochlorin + NADH + H+ (R03947, EC 1.3.1.76). Catalysed by precorrin-2 dehydrogenase: TTHA0670.
3. Sirohydrochlorin => Cobalt-sirohydrochlorin. Reaction R05807. No gene is listed for this step.
4. Cobalt-sirohydrochlorin => Cobalt-factor III. Cobalt-sirohydrochlorin + S-Adenosyl-L-methionine <=> Cobalt-factor III + S-Adenosyl-L-homocysteine (R05808, EC 2.1.1.151). Catalysed by precorrin-2/cobalt-factor-2 C20-methyltransferase: TTHB054.
5. Cobalt-factor III => Cobalt-precorrin 4. S-Adenosyl-L-methionine + Cobalt-factor III + Reduced acceptor <=> S-Adenosyl-L-homocysteine + Cobalt-precorrin 4 + Acceptor (R11580, EC 2.1.1.272). Catalysed by precorrin-3B C17-methyltransferase / cobalt-factor III methyltransferase: TTHB056.
6. Cobalt-precorrin 4 => Cobalt-precorrin 5A. Cobalt-precorrin 4 + S-Adenosyl-L-methionine <=> Cobalt-precorrin 5A + S-Adenosyl-L-homocysteine (R05810, EC 2.1.1.271). Catalysed by precorrin-4/cobalt-precorrin-4 C11-methyltransferase: TTHB055.
7. Cobalt-precorrin 5A => Cobalt-precorrin 5B. Cobalt-precorrin 5A + H2O <=> Cobalt-precorrin 5B + Acetaldehyde (R07772, EC 3.7.1.12). Catalysed by cobalt-precorrin 5A hydrolase: TTHB057.
8. Cobalt-precorrin 5B => Cobalt-precorrin 6. Cobalt-precorrin 5B + S-Adenosyl-L-methionine <=> Cobalt-precorrin 6 + S-Adenosyl-L-homocysteine (R07773, EC 2.1.1.195). Catalysed by cobalt-precorrin-5B (C1)-methyltransferase: TTHB051.
9. Cobalt-precorrin 6 => Cobalt-dihydro-precorrin 6. Reaction R05812. No gene is listed for this step.
10. Cobalt-dihydro-precorrin 6 => Cobalt-precorrin 7. Cobalt-dihydro-precorrin 6 + S-Adenosyl-L-methionine <=> Cobalt-precorrin 7 + S-Adenosyl-L-homocysteine + CO2 (R07774, EC 2.1.1.196). Catalysed by precorrin-6B C5,15-methyltransferase / cobalt-precorrin-6B C5,C15-methyltransferase: TTHB053.
11. Cobalt-precorrin 7 => Cobalt-precorrin 8. Cobalt-precorrin 7 + S-Adenosyl-L-methionine <=> Cobalt-precorrin 8 + S-Adenosyl-L-homocysteine (R07775, EC 2.1.1.289). Catalysed by precorrin-6B C5,15-methyltransferase / cobalt-precorrin-6B C5,C15-methyltransferase: TTHB053.
12. Cobalt-precorrin 8 <=> Cobyrinate (R05814, EC 5.4.99.60). Catalysed by precorrin-8X/cobalt-precorrin-8 methylmutase: TTHB052.
13. Cobyrinate => Cob(II)yrinate a,c diamide. Cobyrinate + 2 L-Glutamine + 2 ATP + 2 H2O <=> Cob(II)yrinate a,c diamide + 2 L-Glutamate + 2 ADP + 2 Orthophosphate (R05815, EC 6.3.5.11). Catalysed by cobyrinic acid a,c-diamide synthase: TTHB043.

## Reaction sequence 3 (genes listed for only part of it)
1. L-Glutamate => L-Glutamyl-tRNA(Glu). tRNA(Glu) + L-Glutamate + ATP <=> L-Glutamyl-tRNA(Glu) + Diphosphate + AMP (R05578, EC 6.1.1.17). Catalysed by glutamyl-tRNA synthetase: TTHA0438.
2. L-Glutamyl-tRNA(Glu) => (S)-4-Amino-5-oxopentanoate. Reaction R04109 (TTHA1506), as in step 1 of reaction sequence 1.
3. (S)-4-Amino-5-oxopentanoate => 5-Aminolevulinate. Reaction R02272 (TTHA0934), as in step 2 of reaction sequence 1.
4. 5-Aminolevulinate => Porphobilinogen. Reaction R00036 (TTHA1598), as in step 3 of reaction sequence 1.
5. Porphobilinogen => Hydroxymethylbilane. Reaction R00084 (TTHA0345), as in step 4 of reaction sequence 1.
6. Hydroxymethylbilane => Uroporphyrinogen III. Reaction R03165 (TTHA1507, TTHA0671), as in step 5 of reaction sequence 1.
7. Uroporphyrinogen III => Coproporphyrinogen III. Reaction R03197 (TTHA0601), as in step 6 of reaction sequence 1.
8. Coproporphyrinogen III => Protoporphyrinogen IX. Reaction R03220 or R06895. No gene is listed for this step.
9. Protoporphyrinogen IX => Protoporphyrin. Protoporphyrinogen IX + 3 Oxygen <=> Protoporphyrin + 3 Hydrogen peroxide (R03222, EC 1.3.3.4). Catalysed by protoporphyrinogen/coproporphyrinogen III oxidase: TTHA0599.
10. Protoporphyrin => Heme. Protoporphyrin + Fe2+ <=> Heme + 2 H+ (R00310, EC 4.98.1.1). Catalysed by protoporphyrin/coproporphyrin ferrochelatase: TTHA0600.

## Reaction sequence 4 (genes listed for only part of it)
1. Uroporphyrinogen III => Precorrin 2. Reaction R03194 (TTHA0667, TTHB060), as in step 1 of reaction sequence 2.
2. Precorrin 2 => Precorrin 3A. S-Adenosyl-L-methionine + Precorrin 2 <=> S-Adenosyl-L-homocysteine + Precorrin 3A + H+ (R03948, EC 2.1.1.130). Catalysed by precorrin-2/cobalt-factor-2 C20-methyltransferase: TTHB054.
3. Precorrin 3A => Precorrin 3B. Reaction R05217. No gene is listed for this step.
4. Precorrin 3B => Precorrin 4. S-Adenosyl-L-methionine + Precorrin 3B <=> S-Adenosyl-L-homocysteine + Precorrin 4 (R05180, EC 2.1.1.131). Catalysed by precorrin-3B C17-methyltransferase / cobalt-factor III methyltransferase: TTHB056.
5. Precorrin 4 => Precorrin 5. S-Adenosyl-L-methionine + Precorrin 4 <=> S-Adenosyl-L-homocysteine + Precorrin 5 (R05181, EC 2.1.1.133). Catalysed by precorrin-4/cobalt-precorrin-4 C11-methyltransferase: TTHB055.
6. Precorrin 5 => Precorrin 6X. Reaction R05219. No gene is listed for this step.
7. Precorrin 6X => Precorrin 6Y. Reaction R05150. No gene is listed for this step.
8. Precorrin 6Y => Precorrin 8X. 2 S-Adenosyl-L-methionine + Precorrin 6Y <=> 2 S-Adenosyl-L-homocysteine + Precorrin 8X + CO2 (R05149, EC 2.1.1.132). Catalysed by precorrin-6B C5,15-methyltransferase / cobalt-precorrin-6B C5,C15-methyltransferase: TTHB053.
9. Precorrin 8X <=> Hydrogenobyrinate (R05177, EC 5.4.99.61). Catalysed by precorrin-8X/cobalt-precorrin-8 methylmutase: TTHB052.
10. Hydrogenobyrinate => Hydrogenobyrinate a,c diamide. Hydrogenobyrinate + 2 L-Glutamine + 2 ATP + 2 H2O <=> Hydrogenobyrinate a,c diamide + 2 Orthophosphate + 2 L-Glutamate + 2 ADP (R05224, EC 6.3.5.9). Catalysed by cobyrinic acid a,c-diamide synthase: TTHB043.
11. Hydrogenobyrinate a,c diamide => Cob(II)yrinate a,c diamide. Reaction R05227. No gene is listed for this step.

## Reaction sequence 5 (genes listed for only part of it)
1. Cob(II)yrinate a,c diamide => Adenosyl cobyrinate a,c diamide. 2 ATP + 2 Cob(II)yrinate a,c diamide + [Reduced NADPH---hemoprotein reductase] <=> 2 Triphosphate + 2 Adenosyl cobyrinate a,c diamide + [Oxidized NADPH---hemoprotein reductase] (R12184, EC 2.5.1.17). Catalysed by cob(I)alamin adenosyltransferase: TTHA1926; cob(I)alamin adenosyltransferase: TTHB044.
2. Adenosyl cobyrinate a,c diamide => Adenosyl cobyrinate hexaamide. Adenosyl cobyrinate a,c diamide + 4 L-Glutamine + 4 ATP + 4 H2O <=> Adenosyl cobyrinate hexaamide + 4 L-Glutamate + 4 Orthophosphate + 4 ADP (R05225, EC 6.3.5.10). Catalysed by adenosylcobyric acid synthase: TTHB066.
3. Adenosyl cobyrinate hexaamide => Adenosyl cobinamide. ATP + Adenosyl cobyrinate hexaamide + (R)-1-Aminopropan-2-ol <=> ADP + Orthophosphate + Adenosyl cobinamide (R07302, EC 6.3.1.10). Catalysed by adenosylcobinamide-phosphate synthase: TTHB062.
4. Adenosyl cobinamide => Adenosyl cobinamide phosphate. Reaction R05221 or R06558. No gene is listed for this step.
Alternative to steps 3-4: Adenosyl cobyrinate hexaamide => Adenosyl cobinamide phosphate. Adenosyl cobyrinate hexaamide + D-1-Aminopropan-2-ol O-phosphate + ATP <=> Adenosyl cobinamide phosphate + ADP + Orthophosphate (R06529, EC 6.3.1.10). Catalysed by adenosylcobinamide-phosphate synthase: TTHB062.
5. Adenosyl cobinamide phosphate => Adenosine-GDP-cobinamide. Reaction R05222. No gene is listed for this step.
6. New starting compound: Dimethylbenzimidazole => N1-(5-Phospho-alpha-D-ribosyl)-5,6-dimethylbenzimidazole. Nicotinate D-ribonucleotide + Dimethylbenzimidazole <=> Nicotinate + N1-(5-Phospho-alpha-D-ribosyl)-5,6-dimethylbenzimidazole + H+ (R04148, EC 2.4.2.21). Catalysed by nicotinate-nucleotide--dimethylbenzimidazole phosphoribosyltransferase: TTHB048.
7. N1-(5-Phospho-alpha-D-ribosyl)-5,6-dimethylbenzimidazole => alpha-Ribazole. Reaction R04594. No gene is listed for this step.
8. Adenosine-GDP-cobinamide + alpha-Ribazole => Cobamide coenzyme. Cobamide coenzyme + GMP <=> Adenosine-GDP-cobinamide + alpha-Ribazole (R05223, EC 2.7.8.26). Catalysed by adenosylcobinamide-GDP ribazoletransferase: TTHB046.

## Further reactions
Cob(I)yrinate a,c diamide => Adenosyl cobyrinate a,c diamide. Cob(I)yrinate a,c diamide + ATP <=> Adenosyl cobyrinate a,c diamide + Triphosphate (R05220, EC 2.5.1.17). Catalysed by cob(I)alamin adenosyltransferase: TTHA1926; cob(I)alamin adenosyltransferase: TTHB044.
Uroporphyrinogen I => Coproporphyrinogen I. Uroporphyrinogen I <=> Coproporphyrinogen I + 4 CO2 (R04972, EC 4.1.1.37). Catalysed by uroporphyrinogen decarboxylase: TTHA0601.
Protoporphyrin => Magnesium protoporphyrin. ATP + Protoporphyrin + Magnesium cation + H2O <=> ADP + Orthophosphate + Magnesium protoporphyrin + 2 H+ (R03877, EC 6.6.1.1). Catalysed by magnesium chelatase subunit I: TTHA0634.
Fe2+ => Fe3+. Oxygen + 4 Fe2+ + 4 H+ <=> 4 Fe3+ + 2 H2O (R00078, EC 1.16.3.1). Catalysed by bacterioferritin: TTHA0982, TTHA1482.
Heme => Heme O. Heme + H2O + trans,trans-Farnesyl diphosphate <=> Heme O + Diphosphate (R07411, EC 2.5.1.141). Catalysed by heme o synthase: TTHA0310.
Cob(I)alamin => Cobamide coenzyme. ATP + Cob(I)alamin <=> Triphosphate + Cobamide coenzyme (R01492, EC 2.5.1.17). Catalysed by cob(I)alamin adenosyltransferase: TTHA1926; cob(I)alamin adenosyltransferase: TTHB044.
Cobinamide => Adenosyl cobinamide. ATP + Cobinamide <=> Triphosphate + Adenosyl cobinamide (R07268, EC 2.5.1.17). Catalysed by cob(I)alamin adenosyltransferase: TTHA1926; cob(I)alamin adenosyltransferase: TTHB044.

This pathway is Porphyrin metabolism - Thermus thermophilus HB8.
KEGG pathway ttj00860
Class: Metabolism > Metabolism of cofactors and vitamins

Porphyrins are a group of chemical compounds with the backbone ring structure consisting of four linked pyrrole units. Metal complexes of porphyrins, as well as those of corrinoids with the one-carbon shorter ring structure, play important biological roles. They include iron-containing heme, magnesium-containing chlorophyll, nickel-containing coenzyme F430 and cobalt-containing cobamide (such as vitamin B12 coenzyme) as shown in this map.

## Modules complete in this genome
Heme biosynthesis, bacteria, glutamyl-tRNA => coproporphyrin III => heme (M00926)
